Phospholipid Biosynthesis CL(19:0/18:1(11Z)/19:0/19:0) (SMP0002002, PW001988)

Organism: Escherichia coli
Category: Metabolite Pathway / Metabolic

Summary
Phospholipids are membrane components in E. coli. The major phospholipids of E. coli are phosphatidylethanolamine, phosphatidylglycerol, and cardiolipin. All phospholipids contain sn-glycerol-3-phosphate esterified with fatty acids at the sn-1 and sn-2 positions. The reaction starts from a glycerone phosphate (dihydroxyacetone phosphate) produced in glycolysis. The glycerone phosphate is transformed into an sn-glycerol 3-phosphate (glycerol 3 phosphate) by NADPH-driven glycerol-3-phosphate dehydrogenase. sn-Glycerol 3-phosphate is transformed to a 1-acyl-sn-glycerol 3-phosphate (lysophosphatidic acid). This can be achieved by an sn-glycerol-3-phosphate acyltransferase that interacts either with a long-chain acyl-CoA or with an acyl-[acp]. The 1-acyl-sn-glycerol 3-phosphate is transformed into a 1,2-diacyl-sn-glycerol 3-phosphate (phosphatidic acid) through a 1-acylglycerol-3-phosphate O-acyltransferase. This compound is then converted into a CPD-diacylglycerol through a CTP phosphatidate cytididyltransferase. CPD-diacylglycerol can be transformed either into an L-1-phosphatidylserine or an L-1-phosphatidylglycerol-phosphate through a phosphatidylserine synthase or a phosphatidylglycerophosphate synthase, respectively. The L-1-phosphatidylserine transforms into L-1-phosphatidylethanolamine through a phosphatidylserine decarboxylase. On the other hand, L-1-phosphatidylglycerol-phosphate gets transformed into an L-1-phosphatidyl-glycerol through a phosphatidylglycerophosphatase. These 2 products combine to produce a cardiolipin and an ethanolamine. The L-1 phosphatidyl-glycerol can also interact with cardiolipin synthase resulting in a glycerol and a cardiolipin.

Steps
1. Dihydroxyacetone phosphate + Hydrogen Ion + NADPH => NADP + Glycerol 3-phosphate; catalysed by glycerol-3-phosphate dehydrogenase (aerobic) (gpsA); EC 1.1.1.94
2. Acyl carrier protein (acpP) + Glycerol 3-phosphate => Acyl carrier protein (acpP) + LPA(18:1(9Z)/0:0); catalysed by Glycerol-3-phosphate acyltransferase (plsB)
3. LPA(18:1(9Z)/0:0) + Stearoyl-CoA => Coenzyme A + DG(19:1(9Z)/18:1(9Z)/0:0); catalysed by 1-acyl-sn-glycerol-3-phosphate acyltransferase (plsC)
4. Acyl carrier protein (acpP) + LPA(18:1(9Z)/0:0) => Acyl carrier protein (acpP) + DG(19:1(9Z)/18:1(9Z)/0:0); catalysed by 1-acyl-sn-glycerol-3-phosphate acyltransferase (plsC)
5. Octadecenoyl-CoA (N-C18:1CoA) + Glycerol 3-phosphate => Coenzyme A + LPA(18:1(9Z)/0:0); catalysed by Glycerol-3-phosphate acyltransferase (plsB)
6. 2 DG(19:0/18:1(11Z)/0:0) + Cytidine triphosphate + Hydrogen Ion => Pyrophosphate + 2 CDP-DG(19:0/18:1(11Z)); catalysed by Phosphatidate cytidylyltransferase (cdsA)
7. Glycerol 3-phosphate + 2 CDP-DG(19:0/18:1(11Z)) => Cytidine monophosphate + 2 PGP(19:0/18:1(11Z)) + Hydrogen Ion; catalysed by CDP-diacylglycerol--glycerol-3-phosphate 3-phosphatidyltransferase (pgsA)
8. 2 PGP(19:0/18:1(11Z)) + Water => 2 PG(19:0/18:1(11Z)) + Phosphate; catalysed by phosphatidylglycerophosphatase (pgpB, pgpA)
9. PE(19:0/19:0) + PG(19:0/18:1(11Z)) => CL(19:0/18:1(11Z)/19:0/19:0) + Ethanolamine; catalysed by cardiolipin synthase c (clsC)

Linked pathways
glycolysis and pyruvate dehydrogenase (SMP00807)

Proteins
1-acyl-sn-glycerol-3-phosphate acyltransferase (plsC, P26647); Glycerol-3-phosphate dehydrogenase [NAD(P)+] (gpsA, P0A6S7); Phosphatidylglycerophosphatase A (pgpA, P18200); Acyl carrier protein (acpP, P0A6A8); Glycerol-3-phosphate acyltransferase (plsB, P0A7A7); CDP-diacylglycerol--glycerol-3-phosphate 3-phosphatidyltransferase (pgsA, P0ABF8); cardiolipin synthase c (clsC, P75919); Phosphatidate cytidylyltransferase (cdsA, P0ABG1); Phosphatidylglycerophosphatase B (pgpB, P0A924)

Metabolites
CDP-DG(19:0/18:1(11Z)); CL(19:0/18:1(11Z)/19:0/19:0); Coenzyme A; Cytidine monophosphate; Cytidine triphosphate; DG(19:0/18:1(11Z)/0:0); DG(19:1(9Z)/18:1(9Z)/0:0); Dihydroxyacetone phosphate; Ethanolamine; Glycerol 3-phosphate; Hydrogen Ion; LPA(18:1(9Z)/0:0); NADP; NADPH; Octadecenoyl-CoA (N-C18:1CoA); PE(19:0/19:0); PG(19:0/18:1(11Z)); PGP(19:0/18:1(11Z)); Phosphate; Pyrophosphate; Stearoyl-CoA; Water

References
PMID 26443744, PMID 8041620, PMID 9278503, PMID 16738553, PMID 10074094, PMID 6251087, PMID 6997313, PMID 1557036, PMID 2995358, PMID 2002065, PMID 9205837, PMID 3042771, PMID 7610040, PMID 3003065, PMID 8195097, PMID 9097040, PMID 2846511, PMID 8940025